One subsystem of Path2Models BMID000000141127, a genome-scale metabolic model of Taylorella asinigenitalis (strain MCE3): 15 reactions and 15 genes.
The model assigns no subsystems; reactions are grouped by the KEGG pathway of their KEGG reaction, so a group may be only a fragment of its pathway. Arrows are two-way because the pipeline did not curate directions.

1. Nicotinamide amidohydrolase, EC 3.5.1.19
   H2O + nicotinamide ⇌ NH4(+) + nicotinate  (intracellular)
   Genes: MetaCyc_GH5G_1320_MONOMER or MetaCyc_GH5G_990_MONOMER

2. Nicotinate D-ribonucleotide:diphosphate phosphoribosyltransferase, EC 2.4.2.11
   H(+) + nicotinate + 5-phosphoribosyl diphosphate ⇌ diphosphate(3-) + nicotinate beta-D-ribonucleotide  (intracellular)
   Genes: TASI_0525 or MetaCyc_GH5G_524_MONOMER

3. Nicotinate D-ribonucleotide phosphohydrolase, EC 3.1.3.5
   nicotinate beta-D-ribonucleotide + H2O ⇌ beta-D-ribosylnicotinate + phosphate  (intracellular)
   Genes: TASI_0736

4. ATP:nicotinamide-nucleotide adenylyltransferase, EC 2.7.7.1, 2.7.7.18
   H(+) + nicotinate beta-D-ribonucleotide + ATP ⇌ diphosphate(3-) + deamido-NAD(2-)  (intracellular)
   Genes: TASI_0577 or MetaCyc_GH5G_576_MONOMER

5. Deamido-NAD+:L-glutamine amido-ligase (AMP-forming), EC 6.3.1.5, 6.3.5.1
   H2O + ATP + deamido-NAD(2-) + L-glutamine zwitterion ⇌ H(+) + diphosphate(3-) + AMP + NAD(+) + L-glutamate  (intracellular)
   Genes: TASI_0834 or TASI_0835 or MetaCyc_GH5G_834_MONOMER

6. ATP:nicotinamide-nucleotide adenylyltransferase, EC 2.7.7.1, 2.7.7.18
   H(+) + ATP + beta-nicotinamide D-ribonucleotide ⇌ diphosphate(3-) + NAD(+)  (intracellular)
   Genes: TASI_0577

7. ATP:NAD+ 2'-phosphotransferase, EC 2.7.1.23
   H(+) + NADP(+) + ADP ⇌ ATP + NAD(+)  (intracellular)
   Genes: TASI_1194 or MetaCyc_GH5G_1189_MONOMER

8. deamido-NAD+:ammonia ligase (AMP-forming), EC 6.3.1.5, 6.3.5.1
   H(+) + diphosphate(3-) + AMP + NAD(+) ⇌ NH4(+) + ATP + deamido-NAD(2-)  (intracellular)
   Genes: TASI_0834 or TASI_0835 or MetaCyc_GH5G_833_MONOMER or MetaCyc_GH5G_834_MONOMER

9. NADPH:NAD+ oxidoreductase, EC 1.6.1.1, 1.6.1.2
   NADPH + NAD(+) ⇌ NADH(2-) + NADP(+)  (intracellular)
   Genes: TASI_1194

10. NADP+ 2'-phosphohydrolase, EC 3.1.3.-
   H2O + NADP(+) ⇌ NAD(+) + phosphate  (intracellular)

11. NAD+ phosphohydrolase, EC 3.6.1.22, 3.6.1.9, 6.5.1.2
   H2O + NAD(+) ⇌ 2 H(+) + AMP + beta-nicotinamide D-ribonucleotide  (intracellular)

12. Nicotinamide ribonucleotide phosphohydrolase, EC 3.1.3.5
   H2O + beta-nicotinamide D-ribonucleotide ⇌ beta-nicotinamide D-riboside + phosphate  (intracellular)
   Genes: TASI_0736 or MetaCyc_GH5G_735_MONOMER

13. Nicotinate-nucleotide:pyrophosphate phosphoribosyltransferase (carboxylating), EC 2.4.2.19
   2 H(+) + 5-phosphoribosyl diphosphate + quinolinate(2-) ⇌ diphosphate(3-) + CO(2) + nicotinate beta-D-ribonucleotide  (intracellular)

14. L-aspartate:oxygen oxidoreductase, EC 1.4.3.16
   H(+) + hydrogen peroxide + Iminoaspartate ⇌ dioxygen + L-aspartate(1-)  (intracellular)
   Genes: MetaCyc_GH5G_1018_MONOMER

15. glycerone phosphate:iminosuccinate alkyltransferase (cyclizing), EC 2.5.1.72
   Iminoaspartate + glycerone phosphate ⇌ 2 H2O + quinolinate(2-) + phosphate  (intracellular)

Subsystem: Nicotinate and nicotinamide metabolism